AGORA2 Streptococcus agalactiae MRI Z1 035: Glyoxylate and dicarboxylate metabolism
Organism: Streptococcus agalactiae MRI Z1 035
5 reactions and 7 genes.

- 3-Ethylmalate + CoA + H+ ⇌ Butanoyl-CoA + glyoxylate + H2O in the cytosol. 3-Ethylmalate glyoxylate-lyase (CoA-butanoylating), encoded by WP_000586351.1.
- glyoxylate + H+ + NADH → glycolate + NAD+ in the cytosol. Glycolate dehydrogenase (NAD) (EC 1.1.1.26), encoded by (SAG0144_RS115105 and SAG0144_RS115105) or SAG0144_RS115105.
- glyoxylate + H+ + NADPH → glycolate + NADP+ in the cytosol. Glycolate Dehydrogenase (NADP) (EC 1.1.1.79), encoded by SAG0144_RS115105 and SAG0144_RS115105.
- CO2 + glycolaldehyde → H+ + 3-hydroxypyruvate in the cytosol. Glycoaldehyde:CO2 ligase (EC 4.1.1.40), encoded by QOR44_RS02390 [WP_000660666.1] or SAG0144_RS119705.
- 3-hydroxypyruvate ⇌ 2-Hydroxy-3-oxopropanoate in the cytosol. hydroxypyruvate isomerase (EC 5.3.1.22), encoded by WP_000686152.1 or lacA [WP_000152527.1] or WP_000974606.1.

Genes: WP_000586351.1, QOR44_RS02390, SAG0144_RS119705, SAG0144_RS115105, WP_000686152.1, lacA, WP_000974606.1